One subsystem of AGORA2 Salmonella enterica subsp enterica serovar Enteritidis str 642046 4 7, a genome-scale metabolic model of Salmonella enterica subsp enterica serovar Enteritidis str 642046 4 7, version 2.01: 22 reactions and 36 genes.

- Citrate <=> cis-Aconitate + H2O in the cytosol. aconitase (half-reaction A, Citrate hydro-lyase) (EC 4.2.1.3), encoded by SEEE4647_RS30075 or ((WP_000099470.1 or SEEE4647_RS41785) and SEEE4647_RS41785).
- cis-Aconitate + H2O <=> Isocitrate in the cytosol. aconitase (half-reaction B, Isocitrate hydro-lyase) (EC 4.2.1.3), encoded by SEEE4647_RS30075 or ((WP_000099470.1 or SEEE4647_RS41785) and SEEE4647_RS41785).
- Isocitrate + NAD+ => 2-Oxoglutarate + CO2 + NADH in the cytosol. isocitrate dehydrogenase NAD irreversible, no gene assigned.
- 2-Oxoglutarate + H+ + Thiamine diphosphate => 3-Carboxy-1-hydroxypropyl-ThPP + CO2 in the cytosol. 2-oxoglutarate dehydrogenase (EC 1.2.4.2), encoded by 984219.3.1219_13.peg or 984219.3.3675_11.peg or 984219.3.3676_12.peg.
- 3-Carboxy-1-hydroxypropyl-ThPP + lipoamide <=> S-Succinyldihydrolipoamide + Thiamine diphosphate in the cytosol. 3-Carboxy-1-hydroxypropyl-ThPP:lipoamide (EC 1.2.4.2), encoded by 984219.3.1219_13.peg or 984219.3.3675_11.peg or 984219.3.3676_12.peg.
- Isocitrate + NADP+ => 2-Oxoglutarate + CO2 + NADPH in the cytosol. Isocitrate Dehydrogenase (NADP) (EC 1.1.1.42), encoded by 984219.3.3055_7.peg.
- Isocitrate => glyoxylate + Succinate in the cytosol. Isocitrate lyase (EC 4.1.3.1), encoded by 984219.3.2590_41.peg.
- FAD + Succinate => FADH2 + Fumarate in the cytosol. succinate dehydrogenase, no gene assigned.
- Fumarate + Menaquinol 8 => Menaquinone 8 + Succinate in the cytosol. fumarate reductase (EC 1.3.99.1), encoded by 984219.3.2444_24.peg or 984219.3.2445_26.peg.
- Menaquinone 8 + Succinate => Fumarate + Menaquinol 8 in the cytosol. succinate dehydrogenase (irreversible) (menaquinone8), encoded by 984219.3.3671_29.peg or 984219.3.3672_33.peg.
- 2-Demethylmenaquinol 8 + Fumarate => 2-Demethylmenaquinone 8 + Succinate in the cytosol. fumarate reductase (EC 1.3.99.1), encoded by 984219.3.2444_24.peg or 984219.3.2445_26.peg.
- Ubiquinone-8 + Succinate => Fumarate + Ubiquinol-8 in the cytosol. succinate dehydrogenase (irreversible) (EC 1.3.5.2), encoded by 984219.3.3671_29.peg or 984219.3.3672_33.peg.
- Fumarate + Ubiquinol-8 => Ubiquinone-8 + Succinate in the cytosol. fumarate reductase (EC 1.3.99.1), no gene assigned.
- ATP + CoA + Succinate <=> ADP + phosphate + Succinyl-CoA in the cytosol. succinyl-CoA synthetase (ADP-forming) (EC 6.2.1.5), encoded by 984219.3.3677_21.peg or 984219.3.3678_20.peg.
- dihydrolipoamide + Succinyl-CoA => S-Succinyldihydrolipoamide + CoA in the cytosol. succinyl-CoA:enzyme N6-(dihydrolipoyl)lysine S-succinyltransferase, irreversible, encoded by 984219.3.1219_13.peg or 984219.3.3675_11.peg or 984219.3.3676_12.peg.
- Fumarate + H2O <=> L-malate in the cytosol. Fumarase (EC 4.2.1.2), encoded by 984219.3.1989_34.peg or 984219.3.1990_36.peg or 984219.3.2459_36.peg or 984219.3.2484_35.peg.
- L-malate + NAD+ <=> H+ + NADH + Oxaloacetate in the cytosol. Malate Dehydrogenase (EC 1.1.1.299, 1.1.1.37), encoded by 984219.3.1863_38.peg.
- ITP(3-) + Oxaloacetate => CO2 + IDP(3-) + Phosphoenolpyruvate in the cytosol. ITP oxaloacetate carboxy lyase adding ITP phosphoenolpyruvate forming, irreversible, encoded by SEEE4647_RS32350 or WP_001575134.1.
- Citrate + CoA + H+ <=> Acetyl-CoA + H2O + Oxaloacetate in the cytosol. Oxaloacetate synthase, reversible (EC 2.3.3.1, 2.3.3.3, 4.1.3.7), encoded by 984219.3.3670.peg.
- ATP + Oxaloacetate => ADP + CO2 + Phosphoenolpyruvate in the cytosol. phosphoenolpyruvate carboxykinase (EC 4.1.1.49), encoded by SEEE4647_RS31725.
- Citrate => Acetate + Oxaloacetate in the cytosol. Citrate Lyase (EC 4.1.3.6), encoded by (SEEE4647_RS43930 or SEEE4647_RS29585) or (SEEE4647_RS29590 or SEEE4647_RS43935) or (SEEE4647_RS29580 or SEEE4647_RS43925).
- FADH2 + Ubiquinone-8 <=> FAD + Ubiquinol-8 in the cytosol. succinate dehyrdogenase (EC 1.3.99.1), encoded by ((WP_000775561.1 or SEEE4647_RS41345 or SEEE4647_RS35595) and (SEEE4647_RS35600 or SEEE4647_RS41350)) or SEEE4647_RS41335 or SEEE4647_RS41340.

Genes: 984219.3.1219_13.peg, 984219.3.3675_11.peg, 984219.3.3676_12.peg, SEEE4647_RS30075, WP_000099470.1, SEEE4647_RS41785, SEEE4647_RS43930, SEEE4647_RS29585, SEEE4647_RS29590, SEEE4647_RS43935, SEEE4647_RS29580, SEEE4647_RS43925, 984219.3.2444_24.peg, 984219.3.2445_26.peg, 984219.3.1989_34.peg, 984219.3.1990_36.peg, 984219.3.2459_36.peg, 984219.3.2484_35.peg, 984219.3.3055_7.peg, 984219.3.2590_41.peg, 984219.3.1863_38.peg, SEEE4647_RS32350, WP_001575134.1, 984219.3.3670.peg, SEEE4647_RS31725, WP_000775561.1, SEEE4647_RS41345, SEEE4647_RS35595, SEEE4647_RS35600, SEEE4647_RS41350, SEEE4647_RS41335, SEEE4647_RS41340, 984219.3.3671_29.peg, 984219.3.3672_33.peg, 984219.3.3677_21.peg, 984219.3.3678_20.peg

Subsystem: Citric acid cycle